One subsystem of KBase model GCF_001543175.1, a genome-scale metabolic model of Aerococcus urinae: 17 reactions and 4 genes.
The model file names no subsystems; reactions are grouped by the subsystem or pathway that their identifiers have in BiGG, VMH, KEGG or MetaCyc, so a group may be only a fragment of its pathway.

- NAD + (S)-3-Hydroxyhexadecanoyl-CoA <=> NADH + H+ + 3-Oxopalmitoyl-CoA in the cytosol. (S)-3-Hydroxyhexadecanoyl-CoA:NAD+ oxidoreductase (EC 1.1.1.211, 1.1.1.35), encoded by AWM73_RS08770.
- Acetyl-CoA + Myristoyl-CoA <=> CoA + 3-Oxopalmitoyl-CoA in the cytosol. myristoyl-CoA:acetylCoA C-myristoyltransferase (EC 2.3.1.155, 2.3.1.16), encoded by AWM73_RS04105.
- Acetyl-CoA + Hexanoyl-CoA <=> CoA + 3-Oxooctanoyl-CoA in the cytosol. Hexanoyl-CoA:acetyl-CoA C-acyltransferase (EC 2.3.1.16), encoded by AWM73_RS04105.
- NAD + (S)-Hydroxyoctanoyl-CoA <=> NADH + H+ + 3-Oxooctanoyl-CoA in the cytosol. (S)-Hydroxyoctanoyl-CoA:NAD+ oxidoreductase (EC 1.1.1.211, 1.1.1.35), encoded by AWM73_RS08770.
- (S)-Hydroxydecanoyl-CoA <=> H2O + (2E)-Decenoyl-CoA in the cytosol. (S)-Hydroxydecanoyl-CoA hydro-lyase (EC 4.2.1.17, 4.2.1.74), encoded by AWM73_RS04080 and AWM73_RS02310.
- (S)-3-Hydroxydodecanoyl-CoA <=> H2O + (2E)-Dodecenoyl-CoA in the cytosol. (S)-3-Hydroxydodecanoyl-CoA hydro-lyase (EC 4.2.1.17, 4.2.1.74), encoded by AWM73_RS04080 and AWM73_RS02310.
- NAD + (S)-3-Hydroxytetradecanoyl-CoA <=> NADH + H+ + 3-Oxotetradecanoyl-CoA in the cytosol. (S)-3-Hydroxytetradecanoyl-CoA:NAD+ oxidoreductase (EC 1.1.1.211, 1.1.1.35), encoded by AWM73_RS08770.
- Acetyl-CoA + Lauroyl-CoA <=> CoA + 3-Oxotetradecanoyl-CoA in the cytosol. Lauroyl-CoA:acetyl-CoA C-acyltransferase (EC 2.3.1.16), encoded by AWM73_RS04105.
- (S)-3-Hydroxyhexadecanoyl-CoA <=> H2O + (2E)-Hexadecenoyl-CoA in the cytosol. (S)-3-Hydroxyhexadecanoyl-CoA hydro-lyase (EC 4.2.1.17, 4.2.1.74), encoded by AWM73_RS04080 and AWM73_RS02310.
- NAD + (S)-Hydroxydecanoyl-CoA <=> NADH + H+ + 3-Oxodecanoyl-CoA in the cytosol. (S)-Hydroxydecanoyl-CoA:NAD+ oxidoreductase (EC 1.1.1.211, 1.1.1.35), encoded by AWM73_RS08770.
- Acetyl-CoA + Octanoyl-CoA <=> CoA + 3-Oxodecanoyl-CoA in the cytosol. Octanoyl-CoA:acetyl-CoA C-acyltransferase (EC 2.3.1.16), encoded by AWM73_RS04105.
- (S)-Hydroxyoctanoyl-CoA <=> H2O + (2E)-Octenoyl-CoA in the cytosol. (S)-Hydroxyoctanoyl-CoA hydro-lyase (EC 4.2.1.17, 4.2.1.74), encoded by AWM73_RS04080 and AWM73_RS02310.
- Acetyl-CoA + Decanoyl-CoA <=> CoA + 3-Oxododecanoyl-CoA in the cytosol. Decanoyl-CoA:acetyl-CoA C-acyltransferase (EC 2.3.1.16), encoded by AWM73_RS04105.
- NAD + (S)-3-Hydroxydodecanoyl-CoA <=> NADH + H+ + 3-Oxododecanoyl-CoA in the cytosol. (S)-3-Hydroxydodecanoyl-CoA:NAD+ oxidoreductase (EC 1.1.1.211, 1.1.1.35), encoded by AWM73_RS08770.
- NAD + (S)-Hydroxyhexanoyl-CoA <=> NADH + H+ + 3-Oxohexanoyl-CoA in the cytosol. (S)-Hydroxyhexanoyl-CoA:NAD+ oxidoreductase (EC 1.1.1.211, 1.1.1.35), encoded by AWM73_RS08770.
- Acetyl-CoA + Butyryl-CoA <=> CoA + 3-Oxohexanoyl-CoA in the cytosol. butanoyl-CoA:acetyl-CoA C-butanoyltransferase (EC 2.3.1.16, 2.3.1.9), encoded by AWM73_RS04105 or AWM73_RS04105.
- (S)-3-Hydroxytetradecanoyl-CoA <=> H2O + (2E)-Tetradecenoyl-CoA in the cytosol. (S)-3-Hydroxytetradecanoyl-CoA hydro-lyase (EC 4.2.1.17, 4.2.1.74), encoded by AWM73_RS04080 and AWM73_RS02310.

Genes: AWM73_RS08770, AWM73_RS04105, AWM73_RS04080, AWM73_RS02310

Subsystem: Fatty acid elongation